NAD Metabolism in an organism or community that the file does not name
Subsystem of SRR9205961.asm1 (Gibbons-Lab/2021_microbiome_course_data), a genome-scale metabolic model of an organism or community that the file does not name. It holds 6 reactions and 6 genes.
The model file names no subsystems; reactions are grouped by the subsystem or pathway that their identifiers have in BiGG, VMH, KEGG or MetaCyc, so a group may be only a fragment of its pathway.

- Deamino-NAD+ + H2O -> AMP + 2 H+ + Nicotinate D-ribonucleotide in the cytosol. Deamino-NAD+ nucleotidohydrolase (EC 3.6.1.22, 3.6.1.9), encoded by k141_32_3. KEGG R03004; MetaNetX MNXR97624.
- H2O + Nicotinate D-ribonucleotide -> Nicotinate D-ribonucleoside + Phosphate in the cytosol. 5'-nucleotidase (EC 3.1.3.-, 3.1.3.5), encoded by k141_61_192. Rhea 30935, 30936; KEGG R03346; MetaNetX MNXR102027.
- ATP + Deamino-NAD+ + L-Glutamine + H2O -> AMP + L-Glutamate + H+ + NAD+ + Diphosphate in the cytosol. Nicotinate-mononucleotide adenylyltransferase (EC 6.3.5.1), encoded by k141_37_3 or k141_9_44. Rhea 24384, 24385; KEGG R00257; MetaNetX MNXR97678.
- H2O + NMN -> Phosphate + N Ribosylnicotinamide in the cytosol. Nicotinamide ribonucleotide phosphohydrolase (EC 3.1.3.-, 3.1.3.5), encoded by k141_61_192. Rhea 30815, 30816; KEGG R02323; MetaNetX MNXR101970.
- Phosphate + N Ribosylnicotinamide <-> H+ + Nicotinamide + Alpha-D-Ribose 1-phosphate in the cytosol. Purine nucleoside phosphorylase (EC 2.4.2.1), encoded by k141_37_105 or k141_55_23. KEGG R02294; MetaNetX MNXR103048.
- H+ + Nicotinate + Alpha-D-Ribose 1-phosphate -> Nicotinate D-ribonucleoside + Phosphate in the cytosol. Nucleotide phosphatase (EC 2.4.2.1), encoded by k141_37_105. KEGG R02295; MetaNetX MNXR102011.